NAD metabolism in an organism or community that the file does not name
Subsystem of Photobacterium_sp_A22_bc66_testmultiplegenomes (TheMEMOLab/SalmonMicrobialGenomeAtlas_SMGA), a genome-scale metabolic model of an organism or community that the file does not name. It holds 21 reactions and 26 genes.

1. L-aspartate oxidase, EC 1.4.3.16, 1.4.3.2
   L-aspartate + Water + O2 => Hydrogen peroxide + Ammonium + Oxaloacetate  (cytosol)
   Genes: Photobacterium_sp._A22_bc66__testmultiplegenomes.RAST.CDS.898

2. L-aspartate oxidase, EC 1.5.99
   L-aspartate + Fumarate => proton + Iminoaspartate + Succinate  (cytosol)

3. quinolinate synthase, EC 2.5.1.72
   Dihydroxyacetone phosphate + Iminoaspartate => 2 Water + hydrogenphosphate + quinolinate(2-)  (cytosol)
   Genes: Photobacterium_sp._A22_bc66__testmultiplegenomes.RAST.CDS.1424

4. Nicotinate-Nucleotide Diphosphorylase (Carboxylating), EC 2.4.2.19
   2 proton + 5-Phospho-alpha-D-ribose 1-diphosphate + quinolinate(2-) => Carbon dioxide + Nicotinate D-ribonucleotide + Diphosphate  (cytosol)
   Genes: Photobacterium_sp._A22_bc66__testmultiplegenomes.RAST.CDS.801

5. Nicotinate-Nucleotide Adenylyltransferase, EC 2.7.7.1, 2.7.7.18
   ATP + proton + Nicotinate D-ribonucleotide => Deamino-NAD+ + Diphosphate  (cytosol)
   Genes: Photobacterium_sp._A22_bc66__testmultiplegenomes.RAST.CDS.3772

6. NAD synthase (nh3), EC 6.3.1.5, 6.3.5.1
   ATP + Deamino-NAD+ + Ammonium => AMP + proton + Nicotinamide adenine dinucleotide + Diphosphate  (cytosol)
   Genes: Photobacterium_sp._A22_bc66__testmultiplegenomes.RAST.CDS.3773

7. Nicotinate-nucleotide dimethylbenzimidazole phosphoribosyltransferase, EC 2.4.2.21
   5,6-Dimethylbenzimidazole + Nicotinate D-ribonucleotide => N1-(5-Phospho-alpha-D-ribosyl)-5,6-dimethylbenzimidazole + proton + Nicotinate  (cytosol)
   Genes: Photobacterium_sp._A22_bc66__testmultiplegenomes.RAST.CDS.2843

8. nicotinic acid mononucleotide pyrophosphorylase, EC 6.3.4.21
   ATP + Water + Nicotinate + 5-Phospho-alpha-D-ribose 1-diphosphate => ADP + Nicotinate D-ribonucleotide + hydrogenphosphate + Diphosphate  (cytosol)
   Genes: Photobacterium_sp._A22_bc66__testmultiplegenomes.RAST.CDS.2235

9. Nicotinate D-Ribonucleotide Phosphohydrolase, EC 3.1.3.-, 3.1.3.5
   Water + Nicotinate D-ribonucleotide => Nicotinate D-ribonucleoside + hydrogenphosphate  (cytosol)
   Genes: (Photobacterium_sp._A22_bc66__testmultiplegenomes.RAST.CDS.921 or Photobacterium_sp._A22_bc66__testmultiplegenomes.RAST.CDS.4773) or (Photobacterium_sp._A22_bc66__testmultiplegenomes.RAST.CDS.1110 or Photobacterium_sp._A22_bc66__testmultiplegenomes.RAST.CDS.3958 or Photobacterium_sp._A22_bc66__testmultiplegenomes.RAST.CDS.3788 or Photobacterium_sp._A22_bc66__testmultiplegenomes.RAST.CDS.1092 or Photobacterium_sp._A22_bc66__testmultiplegenomes.RAST.CDS.4638) or (Photobacterium_sp._A22_bc66__testmultiplegenomes.RAST.CDS.312 or Photobacterium_sp._A22_bc66__testmultiplegenomes.RAST.CDS.3295 or Photobacterium_sp._A22_bc66__testmultiplegenomes.RAST.CDS.921)

10. nucleotide phosphatase, EC 2.4.2.1
   proton + Nicotinate + alpha-D-Ribose 1-phosphate <=> Nicotinate D-ribonucleoside + hydrogenphosphate  (cytosol)
   Genes: Photobacterium_sp._A22_bc66__testmultiplegenomes.RAST.CDS.4834 or Photobacterium_sp._A22_bc66__testmultiplegenomes.RAST.CDS.3356

11. Nicotinamide-D-Ribonucleotide Amidohydrolase
   Water + NMN <=> Ammonium + Nicotinate D-ribonucleotide  (cytosol)
   Genes: Photobacterium_sp._A22_bc66__testmultiplegenomes.RAST.CDS.927

12. NAPRTase, EC 2.4.2.11
   proton + Nicotinate + 5-Phospho-alpha-D-ribose 1-diphosphate => Nicotinate D-ribonucleotide + Diphosphate  (cytosol)
   Genes: Photobacterium_sp._A22_bc66__testmultiplegenomes.RAST.CDS.2235

13. L-aspartate oxidase, EC 1.4.3.16
   L-aspartate + O2 => Hydrogen peroxide + proton + Iminoaspartate  (cytosol)
   Genes: Photobacterium_sp._A22_bc66__testmultiplegenomes.RAST.CDS.898

14. NAD diphosphatase, EC 3.6.1.22, 3.6.1.9
   Water + Nicotinamide adenine dinucleotide => AMP + 2 proton + NMN  (cytosol)
   Genes: Photobacterium_sp._A22_bc66__testmultiplegenomes.RAST.CDS.201

15. nicotinamide-nucleotide adenylyltransferase, EC 2.7.7.1, 2.7.7.18
   ATP + proton + NMN => Nicotinamide adenine dinucleotide + Diphosphate  (cytosol)
   Genes: Photobacterium_sp._A22_bc66__testmultiplegenomes.RAST.CDS.3772

16. NAD Kinase, EC 2.7.1.23
   ATP + Nicotinamide adenine dinucleotide => ADP + proton + Nicotinamide adenine dinucleotide phosphate  (cytosol)
   Genes: Photobacterium_sp._A22_bc66__testmultiplegenomes.RAST.CDS.3318

17. NAD kinase (dTTP), EC 2.7.1.23
   dTTP + Nicotinamide adenine dinucleotide => dTDP + proton + Nicotinamide adenine dinucleotide phosphate  (cytosol)
   Genes: Photobacterium_sp._A22_bc66__testmultiplegenomes.RAST.CDS.3318

18. Purine-Nucleoside Phosphorylase, EC 2.4.2, 2.4.2.1
   hydrogenphosphate + N-Ribosylnicotinamide <=> proton + Nicotinamide + alpha-D-Ribose 1-phosphate  (cytosol)
   Genes: (Photobacterium_sp._A22_bc66__testmultiplegenomes.RAST.CDS.4834 or Photobacterium_sp._A22_bc66__testmultiplegenomes.RAST.CDS.3356) or Photobacterium_sp._A22_bc66__testmultiplegenomes.RAST.CDS.2591

19. nicotinamidase, EC 3.5.1.19
   Water + Nicotinamide => Nicotinate + Ammonium  (cytosol)
   Genes: Photobacterium_sp._A22_bc66__testmultiplegenomes.RAST.CDS.219

20. NAD(P) transhydrogenase (B-specific)
   Nicotinamide adenine dinucleotide + Nicotinamide adenine dinucleotide phosphate - reduced <=> Nicotinamide adenine dinucleotide - reduced + Nicotinamide adenine dinucleotide phosphate  (cytosol)
   Genes: Photobacterium_sp._A22_bc66__testmultiplegenomes.RAST.CDS.3781 or Photobacterium_sp._A22_bc66__testmultiplegenomes.RAST.CDS.228 or Photobacterium_sp._A22_bc66__testmultiplegenomes.RAST.CDS.3781 or Photobacterium_sp._A22_bc66__testmultiplegenomes.RAST.CDS.3780

21. NAD(P) transhydrogenase, EC 1.6.1.1
   2 proton [extracellular space] + Nicotinamide adenine dinucleotide - reduced [cytosol] + Nicotinamide adenine dinucleotide phosphate [cytosol] => 2 proton [cytosol] + Nicotinamide adenine dinucleotide [cytosol] + Nicotinamide adenine dinucleotide phosphate - reduced [cytosol]
   Genes: Photobacterium_sp._A22_bc66__testmultiplegenomes.RAST.CDS.3781 or Photobacterium_sp._A22_bc66__testmultiplegenomes.RAST.CDS.3780 or Photobacterium_sp._A22_bc66__testmultiplegenomes.RAST.CDS.3781 or Photobacterium_sp._A22_bc66__testmultiplegenomes.RAST.CDS.228

Genes: Photobacterium_sp._A22_bc66__testmultiplegenomes.RAST.CDS.898, Photobacterium_sp._A22_bc66__testmultiplegenomes.RAST.CDS.201, Photobacterium_sp._A22_bc66__testmultiplegenomes.RAST.CDS.3318, Photobacterium_sp._A22_bc66__testmultiplegenomes.RAST.CDS.3773, Photobacterium_sp._A22_bc66__testmultiplegenomes.RAST.CDS.2235, Photobacterium_sp._A22_bc66__testmultiplegenomes.RAST.CDS.3772, Photobacterium_sp._A22_bc66__testmultiplegenomes.RAST.CDS.219, Photobacterium_sp._A22_bc66__testmultiplegenomes.RAST.CDS.2843, Photobacterium_sp._A22_bc66__testmultiplegenomes.RAST.CDS.801, Photobacterium_sp._A22_bc66__testmultiplegenomes.RAST.CDS.4834, Photobacterium_sp._A22_bc66__testmultiplegenomes.RAST.CDS.3356, Photobacterium_sp._A22_bc66__testmultiplegenomes.RAST.CDS.921, Photobacterium_sp._A22_bc66__testmultiplegenomes.RAST.CDS.4773, Photobacterium_sp._A22_bc66__testmultiplegenomes.RAST.CDS.1110, Photobacterium_sp._A22_bc66__testmultiplegenomes.RAST.CDS.3958, Photobacterium_sp._A22_bc66__testmultiplegenomes.RAST.CDS.3788, Photobacterium_sp._A22_bc66__testmultiplegenomes.RAST.CDS.1092, Photobacterium_sp._A22_bc66__testmultiplegenomes.RAST.CDS.4638, Photobacterium_sp._A22_bc66__testmultiplegenomes.RAST.CDS.312, Photobacterium_sp._A22_bc66__testmultiplegenomes.RAST.CDS.3295, Photobacterium_sp._A22_bc66__testmultiplegenomes.RAST.CDS.2591, Photobacterium_sp._A22_bc66__testmultiplegenomes.RAST.CDS.1424, Photobacterium_sp._A22_bc66__testmultiplegenomes.RAST.CDS.3781, Photobacterium_sp._A22_bc66__testmultiplegenomes.RAST.CDS.228, Photobacterium_sp._A22_bc66__testmultiplegenomes.RAST.CDS.3780, Photobacterium_sp._A22_bc66__testmultiplegenomes.RAST.CDS.927